1349.244 (emmamglass/PATHGENN): Glutathione metabolism
Organism: Streptococcus uberis
5 reactions and 4 genes.
The model file names no subsystems; reactions are grouped by the subsystem or pathway that their identifiers have in BiGG, VMH, KEGG or MetaCyc, so a group may be only a fragment of its pathway.
Identifiers like sub:SUB1320 are KEGG genes, often of other species, which seem to stand in for this genome's matching genes.

1. S-adenosylmethioninamine:cadaverine 3-aminopropyltransferase (rxn12049_c), EC 2.5.1.16
   Cadaverine + S-Adenosylmethioninamine <-> Aminopropylcadaverine + H+ + 5-Methylthioadenosine  (cytosol)
   Genes: sub:SUB1320

2. Glutathione Reductase (Nadph) (rxn32133_c), EC 1.6.4.2, 1.8.1.7
   Oxidized glutathione + NADPH + H+ <-> NADP + 2 GSH  (cytosol)
   Genes: sub:SUB0719

3. Cytosol Aminopeptidase (rxn31689_c), EC 3.4.11.1, 3.4.11.2, 3.4.11.23
   R-S-Cysteinylglycine + H2O <-> R-S-Alanine + Glycine  (cytosol)
   Genes: sub:SUB0959

4. L-cysteinylglycine dipeptidase (rxn32991_c), EC 3.4.11.1, 3.4.11.2, 3.4.11.23
   Cys-Gly + H2O <-> Glycine + L-Cysteine  (cytosol)
   Genes: sub:SUB0959

5. Gamma-Glutamylcysteine Synthetase (rxn27893_c), EC 6.3.2.2
   ATP + L-Glutamate + L-Cysteine -> gamma-Glutamylcysteine + ADP + Phosphate + H+  (cytosol)
   Genes: sub:SUB0146

Genes: sub:SUB1320, sub:SUB0146, sub:SUB0719, sub:SUB0959